Vitamin B6 metabolism in Peptostreptococcus anaerobius (metagenomic species pangenome msp_0935)
Subsystem of Gut microbiome atlas model msp_0935, a genome-scale metabolic model of Peptostreptococcus anaerobius (metagenomic species pangenome msp_0935). It holds 4 reactions.
The model file names no subsystems; reactions are grouped by the subsystem or pathway that their identifiers have in BiGG, VMH, KEGG or MetaCyc, so a group may be only a fragment of its pathway.

1. ATP:pyridoxal 5'-phosphotransferase, EC 2.7.1.35
   ATP + Pyridoxal → ADP + Pyridoxal phosphate  (cytosol)

2. ATP:pyridoxal 5'-phosphotransferase, EC 2.7.1.35
   ATP + Pyridoxol → ADP + Pyridoxine phosphate  (cytosol)

3. ATP:pyridoxal 5'-phosphotransferase, EC 2.7.1.35
   ATP + PM → ADP + Pyridoxamine phosphate  (cytosol)

4. O-Phospho-4-hydroxy-L-threonine phospho-lyase (adding water), EC 4.2.3.1
   H2O + 4-(Phosphonooxy)-threonine → Phosphate + H+ + 4-Hydroxy-L-threonine  (cytosol)